Lysine metabolism in Escherichia coli PA2
Subsystem of AGORA2 Escherichia coli PA2, a genome-scale metabolic model of Escherichia coli PA2, version 2.01. It holds 15 reactions and 12 genes.

1. 4-hydroxy-tetrahydrodipicolinate synthase
   L-Aspartate 4-semialdehyde + Pyruvate <-> 4-hydroxy-tetrahydrodipicolinate + H2O + H+  (cytosol)
   Genes: 1005487.3.3263.peg

2. 4-hydroxy-tetrahydrodipicolinate reductase
   4-hydroxy-tetrahydrodipicolinate + H+ + NADH <-> H2O + NAD+ + 2,3,4,5-Tetrahydrodipicolinate  (cytosol)
   Genes: 1005487.3.160.peg

3. tetrahydrodipicolinate succinylase, EC 2.3.1.117
   H2O + Succinyl-CoA + 2,3,4,5-Tetrahydrodipicolinate -> CoA + N-Succinyl-2-L-amino-6-oxoheptanedioate  (cytosol)
   Genes: 1005487.3.301.peg
   MetaNetX MNXR5036

4. succinyldiaminopimelate transaminase, EC 2.6.1.17
   2-Oxoglutarate + N-Succinyl-LL-2,6-diaminoheptanedioate <-> L-glutamate + N-Succinyl-2-L-amino-6-oxoheptanedioate  (cytosol)
   Genes: 1005487.3.4149_8.peg
   MetaNetX MNXR32377

5. 5-aminopentanoate:2-oxoglutarate aminotransferase, EC 2.6.1.48
   5-Aminopentanoate + 2-Oxoglutarate <-> L-glutamate + 5-Oxopentanoate  (cytosol)
   MetaNetX MNXR30727

6. glutarate-semialdehyde:NAD+ oxidoreductase, EC 1.2.1.20
   H2O + NAD+ + 5-Oxopentanoate <-> Glutarate + 2 H+ + NADH  (cytosol)
   MetaNetX MNXR4009

7. glutaryl-CoA synthetase, EC 6.2.1.6
   ATP + CoA + Glutarate -> ADP + glutaryl-CoA(5-) + phosphate  (cytosol)

8. N-acetyl-L,L-diaminopimelate deacetylase, EC 3.5.1.47
   H2O + N6-Acetyl-LL-2,6-diaminoheptanedioate <-> LL-2,6-Diaminoheptanedioate + Acetate  (cytosol)
   Genes: 1005487.3.4636_17.peg
   MetaNetX MNXR6536

9. diaminopimelate epimerase, EC 5.1.1.7
   LL-2,6-Diaminoheptanedioate <-> meso-2,6-Diaminoheptanedioate  (cytosol)
   Genes: ECPA2_RS03050
   MetaNetX MNXR1432

10. diaminopimelate decarboxylase, EC 4.1.1.20
   meso-2,6-Diaminoheptanedioate + H+ -> CO2 + L-lysine  (cytosol)
   Genes: 1005487.3.2883_21.peg or 1005487.3.4653_22.peg
   MetaNetX MNXR1430

11. Lysine 2,3-aminomutase (EC 5.4.3.2)
   L-lysine <-> (3S)-3,6-Diaminohexanoate  (cytosol)
   Genes: ECPA2_RS01250
   MetaNetX MNXR3345

12. lysine decarboxylase, EC 4.1.1.18
   H+ + L-lysine -> 1,5-Diaminopentane + CO2  (cytosol)
   Genes: ECPA2_RS01320 or ECPA2_RS22570
   MetaNetX MNXR3346

13. Cadaverine aminotranferase
   1,5-Diaminopentane + 2-Oxoglutarate -> L-glutamate + H2O + H+ + Piperideine  (cytosol)

14. Piperideine dehydrogenase, EC 1.5.1
   2 H2O + NAD+ + Piperideine -> 5-Aminopentanoate + H+ + NADH  (cytosol)

15. succinyl-diaminopimelate desuccinylase, EC 3.5.1.18
   H2O + N-Succinyl-LL-2,6-diaminoheptanedioate -> LL-2,6-Diaminoheptanedioate + Succinate  (cytosol)
   Genes: 1005487.3.3256.peg
   MetaNetX MNXR4792